HealthyGEM (ssbio/Alveolar-Macrophage): Transport reactions (part 7 of 13)
Organism: Homo sapiens
2501 reactions and 430 genes.

- citrulline [cytosol] + H+ [cytosol] + ornithine [mitochondria] => citrulline [mitochondria] + H+ [mitochondria] + ornithine [cytosol]. MAR06318, encoded by SLC25A15. PMID 14598172.
- citrulline [mitochondria] + ornithine [cytosol] + H+ [inner mitochondria] => citrulline [cytosol] + H+ [mitochondria] + ornithine [mitochondria]. MAR06317, encoded by SLC25A15. PMID 14598172.
- citrulline [mitochondria] <=> citrulline [cytosol]. Citrulline Mitochondrial Transport via Proton Antiport (EC 3.2.1.14), encoded by SLC25A15. PMID 14598172.
- citrulline [mitochondria] + H+ [inner mitochondria] => citrulline [cytosol] + H+ [mitochondria]. MAR06327, encoded by SLC25A15. PMID 14598172, 8132483.
- Na+ [extracellular] + ornithine [cytosol] + tyrosine [extracellular] => Na+ [cytosol] + ornithine [extracellular] + tyrosine [cytosol]. MAR05864, encoded by SLC7A6. PMID 14770309, 14770310.
- ornithine [extracellular] + tryptophan [cytosol] => ornithine [cytosol] + tryptophan [extracellular]. MAR05944, encoded by SLC7A9 and SLC7A6 and SLC3A1. PMID 14770309, 14770310.
- Na+ [extracellular] + ornithine [cytosol] + proline [extracellular] => Na+ [cytosol] + ornithine [extracellular] + proline [cytosol]. MAR05879, encoded by SLC7A6. PMID 14770309, 14770310.
- ornithine [extracellular] + phenylalanine [cytosol] => ornithine [cytosol] + phenylalanine [extracellular]. MAR05945, encoded by SLC7A9 and SLC7A6 and SLC3A1. PMID 14770309, 14770310.
- Na+ [extracellular] + ornithine [cytosol] + valine [extracellular] => Na+ [cytosol] + ornithine [extracellular] + valine [cytosol]. MAR05889, encoded by SLC7A6. PMID 14770309, 14770310.
- ornithine [extracellular] + tyrosine [cytosol] => ornithine [cytosol] + tyrosine [extracellular]. MAR05946, encoded by SLC7A9 and SLC7A6 and SLC3A1. PMID 14770309, 14770310.
- Na+ [extracellular] + ornithine [cytosol] + threonine [extracellular] => Na+ [cytosol] + ornithine [extracellular] + threonine [cytosol]. MAR05894, encoded by SLC7A6. PMID 14770309, 14770310.
- ornithine [extracellular] + proline [cytosol] => ornithine [cytosol] + proline [extracellular]. MAR05949, encoded by SLC7A9 and SLC7A6 and SLC3A1. PMID 14770309, 14770310.
- proline [cytosol] + tryptophan [extracellular] <=> proline [extracellular] + tryptophan [cytosol]. MAR05527, encoded by SLC7A5 or ABCA1. PMID 14770309, 14770310.
- proline [cytosol] + tyrosine [extracellular] <=> proline [extracellular] + tyrosine [cytosol]. MAR05544, encoded by SLC7A5. PMID 14770309, 14770310.
- proline [cytosol] + valine [extracellular] <=> proline [extracellular] + valine [cytosol]. MAR05564, encoded by SLC7A5. PMID 14770309, 14770310.
- proline [cytosol] + threonine [extracellular] <=> proline [extracellular] + threonine [cytosol]. MAR05565, encoded by SLC7A5. PMID 14770309, 14770310.
- Na+ [extracellular] + proline [extracellular] + serine [cytosol] => Na+ [cytosol] + proline [cytosol] + serine [extracellular]. MAR05740, encoded by SLC7A6. PMID 14770309, 14770310.
- Na+ [extracellular] + proline [cytosol] + serine [extracellular] => Na+ [cytosol] + proline [extracellular] + serine [cytosol]. MAR05641, encoded by SLC7A6 or SLC7A5. PMID 14770309, 14770310.
- methionine [cytosol] + Na+ [extracellular] + proline [extracellular] => methionine [extracellular] + Na+ [cytosol] + proline [cytosol]. MAR05741, encoded by SLC7A6. PMID 14770309, 14770310.
- methionine [extracellular] + Na+ [extracellular] + proline [cytosol] => methionine [cytosol] + Na+ [cytosol] + proline [extracellular]. MAR05656, encoded by SLC7A6 or SLC7A5. PMID 14770309, 14770310.
- methionine [cytosol] + Na+ [extracellular] + valine [extracellular] => methionine [extracellular] + Na+ [cytosol] + valine [cytosol]. MAR05771, encoded by SLC7A6. PMID 14770309, 14770310.
- methionine [extracellular] + Na+ [extracellular] + valine [cytosol] => methionine [cytosol] + Na+ [cytosol] + valine [extracellular]. MAR05658, encoded by SLC7A6 or SLC7A5. PMID 14770309, 14770310.
- methionine [cytosol] + Na+ [extracellular] + threonine [extracellular] => methionine [extracellular] + Na+ [cytosol] + threonine [cytosol]. MAR05786, encoded by SLC7A6. PMID 14770309, 14770310.
- methionine [extracellular] + Na+ [extracellular] + threonine [cytosol] => methionine [cytosol] + Na+ [cytosol] + threonine [extracellular]. MAR05659, encoded by SLC7A6 or SLC7A5. PMID 14770309, 14770310.
- threonine [extracellular] => threonine [cytosol]. MAR05091, encoded by (SLC7A8 and SLC3A2) or SLC7A2 or SLC7A5 or SLC36A1 or SLC7A10 or SLC7A1 or SLC43A1 or SLC7A7. PMID 12930836, 16288981, 911815, 10049700, 10574970, 11389679, 11557028, 11564694, 12824232, 14574404.
- serine [cytosol] + threonine [extracellular] <=> serine [extracellular] + threonine [cytosol]. MAR05509, encoded by SLC7A5. PMID 14770309, 14770310.
- serine [extracellular] => serine [cytosol]. MAR05079, encoded by (SLC7A8 and SLC3A2) or SLC7A2 or SLC7A5 or SLC36A1 or SLC7A10 or SLC7A1 or SLC43A1 or SLC7A7. PMID 12930836, 16288981, 911815, 10049700, 10574970, 11389679, 11557028, 11564694, 12824232, 14574404.
- serine [cytosol] + tryptophan [extracellular] <=> serine [extracellular] + tryptophan [cytosol]. MAR05501, encoded by SLC7A5. PMID 14770309, 14770310.
- serine [cytosol] + tyrosine [extracellular] <=> serine [extracellular] + tyrosine [cytosol]. MAR05503, encoded by SLC7A5. PMID 14770309, 14770310.
- serine [cytosol] + valine [extracellular] <=> serine [extracellular] + valine [cytosol]. MAR05508, encoded by SLC7A5. PMID 14770309, 14770310.
- Na+ [extracellular] + serine [extracellular] + tryptophan [cytosol] => Na+ [cytosol] + serine [cytosol] + tryptophan [extracellular]. MAR05636, encoded by SLC7A6 or SLC7A5. PMID 14770309, 14770310.
- Na+ [extracellular] + serine [cytosol] + tryptophan [extracellular] => Na+ [cytosol] + serine [extracellular] + tryptophan [cytosol]. MAR05665, encoded by SLC7A6 or SLC7A5. PMID 14770309, 14770310.
- Na+ [extracellular] + serine [extracellular] + tyrosine [cytosol] => Na+ [cytosol] + serine [cytosol] + tyrosine [extracellular]. MAR05638, encoded by SLC7A6 or SLC7A5. PMID 14770309, 14770310.
- Na+ [extracellular] + serine [cytosol] + tyrosine [extracellular] => Na+ [cytosol] + serine [extracellular] + tyrosine [cytosol]. MAR05695, encoded by SLC7A6. PMID 14770309, 14770310.
- Na+ [extracellular] + serine [extracellular] + valine [cytosol] => Na+ [cytosol] + serine [cytosol] + valine [extracellular]. MAR05643, encoded by SLC7A6 or SLC7A5. PMID 14770309, 14770310.
- Na+ [extracellular] + serine [cytosol] + valine [extracellular] => Na+ [cytosol] + serine [extracellular] + valine [cytosol]. MAR05770, encoded by SLC7A6. PMID 14770309, 14770310.
- Na+ [extracellular] + serine [extracellular] + threonine [cytosol] => Na+ [cytosol] + serine [cytosol] + threonine [extracellular]. MAR05644, encoded by SLC7A6 or SLC1A5 or SLC1A4. PMID 14770309, 14770310.
- Na+ [extracellular] + serine [cytosol] + threonine [extracellular] => Na+ [cytosol] + serine [extracellular] + threonine [cytosol]. MAR05785, encoded by SLC7A6 or SLC1A5 or SLC1A4. PMID 14770309, 14770310.
- H+ [extracellular] + serine [extracellular] => H+ [cytosol] + serine [cytosol]. MAR06374, encoded by SLC36A1. PMID 12748860.
- cystine [extracellular] + serine [cytosol] => cystine [cytosol] + serine [extracellular]. MAR08687, encoded by SLC7A9 and SLC7A6 and SLC3A1.
- Na+ [extracellular] + serine [extracellular] => Na+ [cytosol] + serine [cytosol]. MAR06375, encoded by SLC6A15 or SLC38A1 or SLC38A2 or SLC38A4. PMID 12845534, 10823827, 11452978, 15632147.
- serine [cytosol] => serine [mitochondria]. MAR05114, encoded by SFXN3 or SFXN1. PMID 30442778.
- serine [cytosol] <=> serine [peroxisome]. MAR04468, no gene assigned.
- H+ [cytosol] + Na+ [extracellular] + serine [extracellular] => H+ [extracellular] + Na+ [cytosol] + serine [cytosol]. MAR06381, encoded by SLC38A1 or SLC38A2 or SLC38A4. PMID 12845534.
- chloride [extracellular] + 2 Na+ [extracellular] + serine [extracellular] => chloride [cytosol] + 2 Na+ [cytosol] + serine [cytosol]. MAR09600, encoded by SLC6A9 or SLC6A14.
- threonine [cytosol] + tryptophan [extracellular] <=> threonine [extracellular] + tryptophan [cytosol]. MAR05530, encoded by SLC7A5 or ABCA1. PMID 14770309, 14770310.
- Na+ [extracellular] + threonine [extracellular] => Na+ [cytosol] + threonine [cytosol]. MAR05326, encoded by SLC6A15 or SLC38A1 or SLC38A2 or SLC38A4. PMID 12845534, 10823827, 11452978, 15632147.
- threonine [cytosol] + tyrosine [extracellular] <=> threonine [extracellular] + tyrosine [cytosol]. MAR05547, encoded by SLC7A5 or SLC4A5. PMID 14770309, 14770310.
- threonine [cytosol] + valine [extracellular] <=> threonine [extracellular] + valine [cytosol]. MAR05572, encoded by SLC7A5. PMID 14770309, 14770310.
- Na+ [extracellular] + threonine [extracellular] + tryptophan [cytosol] => Na+ [cytosol] + threonine [cytosol] + tryptophan [extracellular]. MAR05787, encoded by SLC7A6. PMID 14770309, 14770310.
- Na+ [extracellular] + threonine [cytosol] + tryptophan [extracellular] => Na+ [cytosol] + threonine [extracellular] + tryptophan [cytosol]. MAR05674, encoded by SLC7A6 or SLC7A5. PMID 14770309, 14770310.
- Na+ [extracellular] + threonine [extracellular] + tyrosine [cytosol] => Na+ [cytosol] + threonine [cytosol] + tyrosine [extracellular]. MAR05789, encoded by SLC7A6. PMID 14770309, 14770310.
- Na+ [extracellular] + threonine [cytosol] + tyrosine [extracellular] => Na+ [cytosol] + threonine [extracellular] + tyrosine [cytosol]. MAR05704, encoded by SLC7A6. PMID 14770309, 14770310.
- Na+ [extracellular] + proline [cytosol] + threonine [extracellular] => Na+ [cytosol] + proline [extracellular] + threonine [cytosol]. MAR05792, encoded by SLC7A6. PMID 14770309, 14770310.
- Na+ [extracellular] + proline [extracellular] + tryptophan [cytosol] => Na+ [cytosol] + proline [cytosol] + tryptophan [extracellular]. MAR05742, encoded by SLC7A6. PMID 14770309, 14770310.
- Na+ [extracellular] + proline [cytosol] + tryptophan [extracellular] => Na+ [cytosol] + proline [extracellular] + tryptophan [cytosol]. MAR05671, encoded by SLC7A6 or SLC7A5. PMID 14770309, 14770310.
- Na+ [extracellular] + proline [extracellular] + tyrosine [cytosol] => Na+ [cytosol] + proline [cytosol] + tyrosine [extracellular]. MAR05744, encoded by SLC7A6. PMID 14770309, 14770310.
- Na+ [extracellular] + proline [cytosol] + tyrosine [extracellular] => Na+ [cytosol] + proline [extracellular] + tyrosine [cytosol]. MAR05701, encoded by SLC7A6. PMID 14770309, 14770310.
- Na+ [extracellular] + proline [extracellular] + valine [cytosol] => Na+ [cytosol] + proline [cytosol] + valine [extracellular]. MAR05748, encoded by SLC7A6. PMID 14770309, 14770310.
- Na+ [extracellular] + proline [cytosol] + valine [extracellular] => Na+ [cytosol] + proline [extracellular] + valine [cytosol]. MAR05777, encoded by SLC7A6. PMID 14770309, 14770310.
- Na+ [extracellular] + proline [extracellular] + threonine [cytosol] => Na+ [cytosol] + proline [cytosol] + threonine [extracellular]. MAR05749, encoded by SLC7A6. PMID 14770309, 14770310.
- H+ [lysosome] + proline [lysosome] <=> H+ [cytosol] + proline [cytosol]. Transport of L-Proline   via Proton Symport, Reversible, Lysosomal (EC 1.14.11.2), encoded by SLC36A1. PMID 11390972, 11959859.
- aspartate [extracellular] + Na+ [extracellular] + proline [cytosol] => aspartate [cytosol] + Na+ [cytosol] + proline [extracellular]. Aspartate Intake by System Asct-1 Transporter, encoded by SLC1A4. PMID 14502423, 11824937. ISBN:9780121533502 chapter 10, pages 389-391
- 3-sulfinoalanine [cytosol] + aspartate [mitochondria] <=> 3-sulfinoalanine [mitochondria] + aspartate [cytosol]. MAR03863, encoded by SLC25A13 or SLC25A12.
- 3-sulfinoalanine [mitochondria] + glutamate [cytosol] + H+ [inner mitochondria] => 3-sulfinoalanine [cytosol] + glutamate [mitochondria] + H+ [mitochondria]. MAR03864, encoded by SLC25A13 or SLC25A12.
- H+ [extracellular] + proline [extracellular] => H+ [cytosol] + proline [cytosol]. MAR06373, encoded by SLC36A1. PMID 12748860.
- glutamate [extracellular] + Na+ [extracellular] + proline [cytosol] => glutamate [cytosol] + Na+ [cytosol] + proline [extracellular]. Glutamate Intake by System Asct-1 Transporter, encoded by SLC1A4. PMID 14502423, 11824937. ISBN:9780121533502 chapter 10, pages 389-391
- cystine [extracellular] + glutamate [cytosol] => cystine [cytosol] + glutamate [extracellular]. MAR04931, encoded by SLC7A11 and SLC3A2. PMID 14770309, 14770310.
- glutamate [extracellular] + H+ [extracellular] + K+ [cytosol] + 3 Na+ [extracellular] => glutamate [cytosol] + H+ [cytosol] + K+ [extracellular] + 3 Na+ [cytosol]. MAR04932, encoded by SLC1A3 or SLC1A6 or SLC1A1 or SLC1A2 or SLC1A7. PMID 14530974.
- ATP [cytosol] + glutamate [cytosol] + H2O [cytosol] => ADP [cytosol] + glutamate [extracellular] + H+ [cytosol] + Pi [cytosol]. MAR05332, encoded by SLC17A6 or SLC17A7.
- glutamate [extracellular] + Na+ [extracellular] => glutamate [cytosol] + Na+ [cytosol]. MAR05330, encoded by SLC1A3 or SLC1A6 or SLC1A1 or SLC1A2 or SLC1A7 or SLC25A20. PMID 10823827.
- aspartate [mitochondria] + glutamate [cytosol] + H+ [inner mitochondria] => aspartate [cytosol] + glutamate [mitochondria] + H+ [mitochondria]. MAR03825, encoded by SLC25A13 or SLC25A12. PMID 14598172, 18406340.
- glutamate [cytosol] + H+ [cytosol] => glutamate [mitochondria] + H+ [mitochondria]. MAR05122, encoded by SLC25A22. PMID 14598172, 8132483.
- glutamate [cytosol] + orotate [extracellular] <=> glutamate [extracellular] + orotate [cytosol]. Orotate-Glutamate Antiport (EC 3.1.1.31), encoded by SLC22A7.
- 2 Na+ [extracellular] + proline [extracellular] => 2 Na+ [cytosol] + proline [cytosol]. MAR08938, encoded by SLC6A7.
- chloride [extracellular] + Na+ [extracellular] + proline [extracellular] => chloride [cytosol] + Na+ [cytosol] + proline [cytosol]. MAR09617, encoded by SLC6A7.
- Na+ [extracellular] + threonine [extracellular] + valine [cytosol] => Na+ [cytosol] + threonine [cytosol] + valine [extracellular]. MAR05794, encoded by SLC7A6. PMID 14770309, 14770310.
- Na+ [extracellular] + threonine [cytosol] + valine [extracellular] => Na+ [cytosol] + threonine [extracellular] + valine [cytosol]. MAR05779, encoded by SLC7A6. PMID 14770309, 14770310.
- chloride [extracellular] + 2 Na+ [extracellular] + threonine [extracellular] => chloride [cytosol] + 2 Na+ [cytosol] + threonine [cytosol]. Transport of L-Threonine by Atb0 Transporter, encoded by SLC6A14. PMID 18195088.
- ornithine [extracellular] + threonine [cytosol] => ornithine [cytosol] + threonine [extracellular]. MAR05952, encoded by SLC7A9 and SLC7A6 and SLC3A1. PMID 14770309, 14770310.
- valine [cytosol] <=> valine [extracellular]. MAR05089, encoded by (SLC7A8 and SLC3A2) or SLC7A2 or SLC7A5 or SLC36A1 or SLC7A1 or SLC43A1 or SLC7A7. PMID 12930836, 16288981, 911815, 10049700, 10574970, 11389679, 11557028, 11564694, 12824232, 14574404.
- Na+ [extracellular] + valine [extracellular] => Na+ [cytosol] + valine [cytosol]. MAR05314, encoded by SLC6A15. PMID 12930836, 17322374.
- tryptophan [cytosol] + valine [extracellular] <=> tryptophan [extracellular] + valine [cytosol]. MAR05529, encoded by SLC7A5 or ABCA1. PMID 14770309, 14770310.
- tryptophan [cytosol] <=> tryptophan [extracellular]. MAR05080, encoded by (SLC7A8 and SLC3A2) or SLC7A2 or SLC7A5 or SLC16A10 or SLC36A1 or SLC7A1 or SLC43A1 or SLC7A7. PMID 12930836, 16288981, 911815, 10049700, 10574970, 11389679, 11557028, 11564694, 12824232, 14574404.
- tryptophan [cytosol] + tyrosine [extracellular] <=> tryptophan [extracellular] + tyrosine [cytosol]. MAR05524, encoded by SLC7A5. PMID 14770309, 14770310.
- Na+ [extracellular] + tryptophan [extracellular] + tyrosine [cytosol] => Na+ [cytosol] + tryptophan [cytosol] + tyrosine [extracellular]. MAR05668, encoded by SLC7A6 or SLC7A5. PMID 14770309, 14770310.
- Na+ [extracellular] + tryptophan [cytosol] + tyrosine [extracellular] => Na+ [cytosol] + tryptophan [extracellular] + tyrosine [cytosol]. MAR05697, encoded by SLC7A6. PMID 14770309, 14770310.
- Na+ [extracellular] + tryptophan [extracellular] + valine [cytosol] => Na+ [cytosol] + tryptophan [cytosol] + valine [extracellular]. MAR05673, encoded by SLC7A6 or SLC7A5. PMID 14770309, 14770310.
- Na+ [extracellular] + tryptophan [cytosol] + valine [extracellular] => Na+ [cytosol] + tryptophan [extracellular] + valine [cytosol]. MAR05772, encoded by SLC7A6. PMID 14770309, 14770310.
- chloride [extracellular] + 2 Na+ [extracellular] + tryptophan [extracellular] => chloride [cytosol] + 2 Na+ [cytosol] + tryptophan [cytosol]. Transport of L-Tryptophan by Atb0 Transporter, encoded by SLC6A14. PMID 18195088.
- tryptophan [cytosol] + 3-hydroxy-L-kynurenine [extracellular] <=> 3-hydroxy-L-kynurenine [cytosol] + tryptophan [extracellular]. Transport of 3-Hydroxy-L-Kynurenine, encoded by SLC7A5.
- tyrosine [cytosol] + valine [extracellular] <=> tyrosine [extracellular] + valine [cytosol]. MAR05546, encoded by SLC7A5. PMID 14770309, 14770310.
- tyrosine [cytosol] <=> tyrosine [extracellular]. MAR05074, encoded by (SLC7A8 and SLC3A2) or SLC7A2 or SLC7A5 or SLC16A10 or SLC36A1 or SLC7A1 or SLC43A1 or SLC7A7. PMID 12930836, 16288981, 911815, 10049700, 10574970, 11389679, 11557028, 11564694, 12824232, 14574404.
- Na+ [extracellular] + tyrosine [extracellular] + valine [cytosol] => Na+ [cytosol] + tyrosine [cytosol] + valine [extracellular]. MAR05703, encoded by SLC7A6. PMID 14770309, 14770310.
- Na+ [extracellular] + tyrosine [cytosol] + valine [extracellular] => Na+ [cytosol] + tyrosine [extracellular] + valine [cytosol]. MAR05774, encoded by SLC7A6. PMID 14770309, 14770310.
- chloride [extracellular] + 2 Na+ [extracellular] + tyrosine [extracellular] => chloride [cytosol] + 2 Na+ [cytosol] + tyrosine [cytosol]. Transport of L-Tyrosine by Atb0 Transporter, encoded by SLC6A14. PMID 18195088.
- ornithine [extracellular] + valine [cytosol] => ornithine [cytosol] + valine [extracellular]. MAR05951, encoded by SLC7A9 and SLC7A6 and SLC3A1. PMID 14770309, 14770310.
- chloride [extracellular] + 2 Na+ [extracellular] + valine [extracellular] => chloride [cytosol] + 2 Na+ [cytosol] + valine [cytosol]. MAR09598, encoded by SLC6A9 or SLC6A14.
- chloride [extracellular] + methionine [extracellular] + 2 Na+ [extracellular] => chloride [cytosol] + methionine [cytosol] + 2 Na+ [cytosol]. MAR09597, encoded by SLC6A9 or SLC6A14.
- arginine [cytosol] + H+ [extracellular] + methionine [extracellular] => arginine [extracellular] + H+ [cytosol] + methionine [cytosol]. Transport of Methionine by Y+Lat1 Or Y+Lat2 with Symporter of H, encoded by (SLC7A6 and SLC3A2) or (SLC7A7 and SLC3A2). PMID 11546643, 18195088.
- chloride [extracellular] + 2 Na+ [extracellular] + phenylalanine [extracellular] => chloride [cytosol] + 2 Na+ [cytosol] + phenylalanine [cytosol]. Transport of L-Phenylalanine by Atb0 Transporter, encoded by SLC6A14. PMID 18195088.
- arginine [cytosol] + H+ [extracellular] + phenylalanine [extracellular] => arginine [extracellular] + H+ [cytosol] + phenylalanine [cytosol]. Transport of Phenylalanine by Y+Lat1 Or Y+Lat2 with Symport of H, encoded by (SLC7A6 and SLC3A2) or (SLC7A7 and SLC3A2). PMID 11546643, 18195088.
- H+ [cytosol] + lysine [mitochondria] => H+ [mitochondria] + lysine [cytosol]. MAR06321, encoded by SLC25A15. PMID 14598172, 8132483.
- lysine [extracellular] + Na+ [extracellular] => lysine [cytosol] + Na+ [cytosol]. MAR08917, encoded by SLC22A5.
- chloride [extracellular] + lysine [extracellular] + 2 Na+ [extracellular] => chloride [cytosol] + lysine [cytosol] + 2 Na+ [cytosol]. MAR09596, encoded by SLC6A9 or SLC6A14.
- H+ [cytosol] + histidine [extracellular] + Na+ [extracellular] => H+ [extracellular] + histidine [cytosol] + Na+ [cytosol]. MAR06384, encoded by SLC38A2. PMID 12845534.
- chloride [extracellular] + histidine [extracellular] + 2 Na+ [extracellular] => chloride [cytosol] + histidine [cytosol] + 2 Na+ [cytosol]. MAR09593, encoded by SLC6A9 or SLC6A14.
- homoserine [extracellular] + Na+ [extracellular] => homoserine [cytosol] + Na+ [cytosol]. MAR06379, encoded by SLC7A2 or SLC7A1. PMID 12845534, 10823827, 11452978, 15632147.
- H+ [cytosol] + homoserine [extracellular] + Na+ [extracellular] => H+ [extracellular] + homoserine [cytosol] + Na+ [cytosol]. MAR06383, encoded by SLC7A2 or SLC7A1. PMID 12845534.
- sarcosine [cytosol] <=> sarcosine [mitochondria]. MAR08731, no gene assigned.
- sarcosine [cytosol] <=> sarcosine [peroxisome]. MAR03850, no gene assigned.
- chloride [extracellular] + glycine [extracellular] + Na+ [extracellular] => chloride [cytosol] + glycine [cytosol] + Na+ [cytosol]. MAR09616, encoded by SLC6A5 or SLC6A9.
- chloride [extracellular] + glutamine [extracellular] + 2 Na+ [extracellular] => chloride [cytosol] + glutamine [cytosol] + 2 Na+ [cytosol]. Transport of L-Glutamine by Atb0 Transporter, encoded by SLC6A14. PMID 18195088.
- asparagine [extracellular] + H+ [cytosol] + Na+ [extracellular] => asparagine [cytosol] + H+ [extracellular] + Na+ [cytosol]. MAR06382, encoded by SLC38A1 or SLC38A2 or SLC38A4. PMID 12845534.
- asparagine [extracellular] + chloride [extracellular] + 2 Na+ [extracellular] => asparagine [cytosol] + chloride [cytosol] + 2 Na+ [cytosol]. Transport of L-Asparagine by Atb0 Transporter, encoded by SLC6A14. PMID 18195088.
- alanine [extracellular] + Na+ [extracellular] + trans-4-hydroxy-L-proline [cytosol] => alanine [cytosol] + Na+ [cytosol] + trans-4-hydroxy-L-proline [extracellular]. Transport of Hydroxy-Proline, encoded by SLC1A4. PMID 14502423, 17475673.
- beta-alanine [extracellular] + chloride [extracellular] + 2 Na+ [extracellular] => beta-alanine [cytosol] + chloride [cytosol] + 2 Na+ [cytosol]. MAR09601, encoded by SLC6A6 or SLC6A9 or SLC6A14.
- beta-alanine [extracellular] + 2 chloride [extracellular] + 3 Na+ [extracellular] => beta-alanine [cytosol] + 2 chloride [cytosol] + 3 Na+ [cytosol]. MAR09602, encoded by SLC6A12.
- betaine [extracellular] + 2 chloride [extracellular] + 3 Na+ [extracellular] => betaine [cytosol] + 2 chloride [cytosol] + 3 Na+ [cytosol]. MAR09603, encoded by SLC6A12.
- 4-aminobutyrate [extracellular] + 2 chloride [extracellular] + 3 Na+ [extracellular] => 4-aminobutyrate [cytosol] + 2 chloride [cytosol] + 3 Na+ [cytosol]. MAR09604, encoded by SLC6A12.
- 4-aminobutyrate [extracellular] + chloride [extracellular] + 2 Na+ [extracellular] => 4-aminobutyrate [cytosol] + chloride [cytosol] + 2 Na+ [cytosol]. MAR09613, encoded by SLC6A13 or SLC6A11 or SLC6A1.
- chloride [extracellular] + choline [extracellular] + Na+ [extracellular] => chloride [cytosol] + choline [cytosol] + Na+ [cytosol]. MAR09620, encoded by SLC5A7.
- choline [cytosol] <=> choline [extracellular]. MAR04954, encoded by SLC44A1 or SLC22A2 or SLC22A1 or SLC22A5 or SLC44A4. PMID 16636297, 18632827, 8707261.
- choline [extracellular] + Na+ [extracellular] => choline [cytosol] + Na+ [cytosol]. MAR07734, encoded by SLC5A7.
- 2 chloride [extracellular] + H2O [cytosol] => 2 chloride [cytosol] + H2O [extracellular]. Chloride Transport via Hydroxide Antiport (2:1) (EC 2.7.3.2), encoded by SLC26A6. PMID 12759755.
- chloride [extracellular] + Na+ [extracellular] + taurine [extracellular] => chloride [cytosol] + Na+ [cytosol] + taurine [cytosol]. Neurotransmitter:Sodium Symporter (Nss) Tcdb:2.A.22.3.3 (EC 2.3.1.86), encoded by SLC6A6. PMID 12719981.
- taurine [cytosol] <=> taurine [peroxisome]. MAR04986, encoded by SLC6A6.
- Na+ [cytosol] + taurine [cytosol] <=> Na+ [peroxisome] + taurine [peroxisome]. MAR05452, encoded by SLC6A6.
- chloride [extracellular] + L-carnitine [extracellular] + 2 Na+ [extracellular] => chloride [cytosol] + L-carnitine [cytosol] + 2 Na+ [cytosol]. Carnitine Transport by Atb0, encoded by SLC6A14.
- L-carnitine [cytosol] <=> L-carnitine [extracellular]. MAR08676, encoded by SLC22A4 or SLC22A5.
- L-carnitine [extracellular] + Na+ [extracellular] => L-carnitine [cytosol] + Na+ [cytosol]. MAR08677, encoded by SLC22A5.
- butyryl-CoA [mitochondria] + L-carnitine [cytosol] <=> butyryl-CoA [cytosol] + L-carnitine [mitochondria]. MAR00158, encoded by ELOVL5 or AGPAT4 or PNPLA3 or TAFAZZIN or LPCAT3 or LPGAT1 or MBOAT7 or MBOAT2 or EGFR or OXSM or AGPAT3 or SLC33A1 or ELOVL6 or LPCAT4 or HYAL3 or ELOVL2. PMID 14598172, 6361812, 8132483.
- L-carnitine [mitochondria] + palmitolate [cytosol] <=> L-carnitine [cytosol] + palmitolate [mitochondria]. Transport of Hexadecenoate (N-C16:1) via Carnitine Antiport, Mitochondrial (EC 2.7.1.91), no gene assigned. PMID 22041191.
- L-carnitine [cytosol] => L-carnitine [mitochondria]. MAR02590, encoded by SLC25A20. PMID 10460205, 1296165, 16288981, 17466261, 2199597, 6219439, 6361812, 8353366.
- L-carnitine [cytosol] <=> L-carnitine [peroxisome]. MAR03026, encoded by SLC22A5. PMID 10460205, 1296165, 16288981, 17466261, 2199597, 6219439, 6361812, 8353366.
- butyryl-CoA + L-carnitine <=> CoA + O-butanoylcarnitine in the peroxisome. Esterification of Butyrylcoa to Butyrylcarnitine for Transport, encoded by CROT. PMID 11356164, 15492013.
- O-butanoylcarnitine [peroxisome] <=> O-butanoylcarnitine [cytosol]. Transport of Bytyrylcarnitine from Peroxisomes, encoded by SLC25A20. PMID 11257506.
- O-butanoylcarnitine [cytosol] <=> O-butanoylcarnitine [mitochondria]. Transport of Bytyrylcarnitine into Mitochondrial Matrix, encoded by SLC25A20. PMID 11257506.
- hexanoyl-CoA + L-carnitine <=> CoA + Hexanoyl Carnitine in the peroxisome. Esterification of Of Hexanoylcoa for Transport into Cytosol, encoded by CROT. PMID 15492013.
- Hexanoyl Carnitine [peroxisome] <=> Hexanoyl Carnitine [cytosol]. Transport of Hexanoylcarnitine into Cytosol, encoded by SLC25A20. PMID 11257506.
- L-carnitine [cytosol] <=> L-carnitine [endoplasmic reticulum]. MAR02777, encoded by SLC22A5. PMID 10460205, 1296165, 16288981, 17466261, 2199597, 6219439, 6361812, 8353366.
- H+ [extracellular] + L-carnitine [cytosol] => H+ [cytosol] + L-carnitine [extracellular]. L-Carnitine Outward Transport (H+ Antiport), encoded by SLC22A4. PMID 12883891.
- arachidonate [extracellular] + Na+ [extracellular] => arachidonate [cytosol] + Na+ [cytosol]. MAR08943 (EC 6.2.1.-), encoded by SLC27A6 or SLC27A3.
- cholate [extracellular] + 2 Na+ [extracellular] => cholate [cytosol] + 2 Na+ [cytosol]. MAR08660, encoded by SLC10A1 or SLC10A2.
- 5beta-cholestane-3alpha,7alpha-diol [cytosol] <=> 5beta-cholestane-3alpha,7alpha-diol [mitochondria]. MAR01679, no gene assigned. PMID 12543708.
- 3alpha,7alpha-dihydroxy-5beta-cholestanate [cytosol] <=> 3alpha,7alpha-dihydroxy-5beta-cholestanate [mitochondria]. MAR01694 (EC 2.3.1.176, 2.3.1.16), encoded by ACAA1 or HADHB or ACAA2. PMID 12543708.
- 3alpha,7alpha-dihydroxy-5beta-cholestanate [cytosol] <=> 3alpha,7alpha-dihydroxy-5beta-cholestanate [endoplasmic reticulum]. MAR01695, no gene assigned. PMID 12543708.
- 3alpha,7alpha-dihydroxy-5beta-cholestanate [cytosol] + ATP [cytosol] + H2O [cytosol] => 3alpha,7alpha-dihydroxy-5beta-cholestanate [peroxisome] + ADP [cytosol] + H+ [cytosol] + Pi [cytosol]. MAR01696, encoded by ABCD3. PMID 17173541.
- 5beta-cholestan-3alpha,7alpha,12alpha,24(S)-tetrol [cytosol] => 5beta-cholestan-3alpha,7alpha,12alpha,24(S)-tetrol [mitochondria]. MAR01744, no gene assigned. PMID 12543708.
- 5beta-cholestan-3alpha,7alpha,24(S)-triol [cytosol] => 5beta-cholestan-3alpha,7alpha,24(S)-triol [mitochondria]. MAR01745, no gene assigned. PMID 12543708.
- tetraHCA [mitochondria] => tetraHCA [cytosol]. MAR01752, no gene assigned. PMID 12543708.
- 3,7,24THCA [mitochondria] => 3,7,24THCA [cytosol]. MAR01753, no gene assigned. PMID 12543708.
- 25(R)TetraHCA-CoA [cytosol] => 25(R)TetraHCA-CoA [peroxisome]. MAR01758, no gene assigned. PMID 12543708.
- 3,7,24THCA-CoA [cytosol] => 3,7,24THCA-CoA [peroxisome]. MAR01759, no gene assigned. PMID 12543708.
- 27-hydroxycholesterol [cytosol] <=> 27-hydroxycholesterol [mitochondria]. MAR01764, no gene assigned.
- chenodiol [cytosol] <=> chenodiol [endoplasmic reticulum]. MAR01854, no gene assigned. PMID 15975683.
- Na+ [extracellular] + taurocholate [extracellular] => Na+ [cytosol] + taurocholate [cytosol]. MAR01855, encoded by SLC10A1. PMID 6469982.
- ATP [endoplasmic reticulum] + bilirubin-bisglucuronoside [endoplasmic reticulum] + H2O [endoplasmic reticulum] => ADP [endoplasmic reticulum] + bilirubin-bisglucuronoside [extracellular] + H+ [endoplasmic reticulum] + Pi [endoplasmic reticulum]. MAR01895, encoded by ABCC2 or ABCC1 or ABCC3. PMID 16983557, 16847695.
- NADH [mitochondria] + NADP+ [mitochondria] + H+ [inner mitochondria] => H+ [mitochondria] + NAD+ [mitochondria] + NADPH [mitochondria]. NADPH:NAD+ oxidoreductase (EC 1.6.1.1, 1.6.1.2), encoded by NNT. PMID 10216162, 12223207.
- 1-acylglycerol-chylomicron pool [extracellular] => 1-acylglycerol-chylomicron pool [cytosol]. MAR00004, no gene assigned.
- VLDL => 10385 TAG-VLDL pool + VLDL remnant in the extracellular. MAR00006 (EC 3.1.1.34, 3.1.1.23), encoded by MGLL or SDC1 or ABHD6 or LPL.
- H2O + TAG-VLDL pool => 1,2-diacylglycerol-VLDL pool + fatty acid-VLDL pool in the extracellular. triacylglycerol acylhydrolase (EC 3.1.1.34), encoded by LPL.
- 1,2-diacylglycerol-VLDL pool + H2O => 1-acylglycerol-VLDL pool + fatty acid-VLDL pool in the extracellular. 1,2-diacyl-sn-glycerol acylhydrolase (EC 3.1.1.34), encoded by LPL.
- 1-acylglycerol-VLDL pool [extracellular] => 1-acylglycerol-VLDL pool [cytosol]. MAR00009, no gene assigned.
- VLDL remnant [extracellular] => VLDL remnant [lysosome]. MAR05241, encoded by LDLR.
- NEFA blood pool in => 0.0048 (10Z)-heptadecenoic acid + 0.0016 (11Z,14Z)-eicosadienoic acid + 0.0016 (11Z,14Z,17Z)-eicosatrienoic acid + 0.0001 (13Z)-eicosenoic acid + 0.0001 (13Z)-octadecenoic acid + 0.0001 (13Z,16Z)-docosadienoic acid + 0.0001 (4Z,7Z,10Z,13Z,16Z)-DPA + 0.0001 (6Z,9Z)-octadecadienoic acid + 0.0001 (6Z,9Z,12Z,15Z,18Z)-TPA + 0.0001 (6Z,9Z,12Z,15Z,18Z,21Z)-THA + 0.0001 (7Z)-octadecenoic acid + 0.0001 (7Z)-tetradecenoic acid + 0.0001 (9E)-tetradecenoic acid + 0.0001 (9Z,12Z,15Z,18Z)-TTA + 0.0001 (9Z,12Z,15Z,18Z,21Z)-TPA + 0.0001 10,13,16,19-docosatetraenoic acid + 0.0001 10,13,16-docosatriynoic acid + 0.0001 12,15,18,21-tetracosatetraenoic acid + 0.0001 13,16,19-docosatrienoic acid + 0.0001 7-palmitoleic acid + 0.0001 8,11-eicosadienoic acid + 0.0001 9-eicosenoic acid + 0.0001 9-heptadecylenic acid + 0.0017 adrenic acid + 0.0137 arachidonate + 0.0007 behenic acid + 0.0005 cerotic acid + 0.0001 cis-cetoleic acid + 0.0002 cis-erucic acid + 0.0001 cis-gondoic acid + 0.0001 cis-vaccenic acid + 0.0046 DHA + 0.0025 dihomo-gamma-linolenate + 0.0019 DPA + 0.0011 eicosanoate + 0.0001 elaidate + 0.002 EPA + 0.0048 gamma-linolenate + 0.0001 heneicosanoic acid + 0.0034 lauric acid + 0.0012 lignocerate + 0.071 linoleate + 0.0005 linolenate + 0.0056 margaric acid + 0.0005 mead acid + 0.0283 myristic acid + 0.0003 nervonic acid + 0.0001 nonadecylic acid + 0.3746 oleate + 0.0001 omega-3-arachidonic acid + 0.2949 palmitate + 0.0686 palmitolate + 0.003 pentadecylic acid + 0.0001 physeteric acid + 0.1031 stearate + 0.0001 stearidonic acid + 0.0002 tricosanoic acid + 0.0001 tridecylic acid + 0.0001 ximenic acid in the extracellular. MAR00015, no gene assigned.
- (10Z)-heptadecenoic acid [extracellular] => (10Z)-heptadecenoic acid [cytosol]. MAR00240, encoded by SLC27A6 or FABP3 or CD36 or SLC27A3 or FABP2 or FABP1 or FABP7 or FABP5 or FABP6 or FABP4.
- (10Z)-heptadecenoic acid [cytosol] + ATP [cytosol] + H2O [cytosol] => (10Z)-heptadecenoic acid [extracellular] + ADP [cytosol] + H+ [cytosol] + Pi [cytosol]. MAR00243, encoded by ABCA1.
- (11Z,14Z)-eicosadienoic acid [extracellular] => (11Z,14Z)-eicosadienoic acid [cytosol]. MAR00428, encoded by SLC27A6 or FABP3 or CD36 or SLC27A3 or FABP2 or FABP1 or FABP7 or FABP5 or FABP6 or FABP4.
- (11Z,14Z)-eicosadienoic acid [cytosol] + ATP [cytosol] + H2O [cytosol] => (11Z,14Z)-eicosadienoic acid [extracellular] + ADP [cytosol] + H+ [cytosol] + Pi [cytosol]. MAR00431, encoded by ABCA1.
- (11Z,14Z,17Z)-eicosatrienoic acid [extracellular] => (11Z,14Z,17Z)-eicosatrienoic acid [cytosol]. MAR00380, encoded by SLC27A6 or FABP3 or CD36 or SLC27A3 or FABP2 or FABP1 or FABP7 or FABP5 or FABP6 or FABP4.
- (11Z,14Z,17Z)-eicosatrienoic acid [cytosol] + ATP [cytosol] + H2O [cytosol] => (11Z,14Z,17Z)-eicosatrienoic acid [extracellular] + ADP [cytosol] + H+ [cytosol] + Pi [cytosol]. MAR00383, encoded by ABCA1.
- (13Z)-eicosenoic acid [extracellular] => (13Z)-eicosenoic acid [cytosol]. MAR00288, encoded by SLC27A6 or FABP3 or CD36 or SLC27A3 or FABP2 or FABP1 or FABP7 or FABP5 or FABP6 or FABP4.
- (13Z)-eicosenoic acid [cytosol] + ATP [cytosol] + H2O [cytosol] => (13Z)-eicosenoic acid [extracellular] + ADP [cytosol] + H+ [cytosol] + Pi [cytosol]. MAR00291, encoded by ABCA1.
- (13Z)-octadecenoic acid [extracellular] => (13Z)-octadecenoic acid [cytosol]. MAR00254, encoded by SLC27A6 or FABP3 or CD36 or SLC27A3 or FABP2 or FABP1 or FABP7 or FABP5 or FABP6 or FABP4.
- (13Z)-octadecenoic acid [cytosol] + ATP [cytosol] + H2O [cytosol] => (13Z)-octadecenoic acid [extracellular] + ADP [cytosol] + H+ [cytosol] + Pi [cytosol]. MAR00257, encoded by ABCA1.
- (13Z,16Z)-docosadienoic acid [extracellular] => (13Z,16Z)-docosadienoic acid [cytosol]. MAR00432, encoded by SLC27A6 or FABP3 or CD36 or SLC27A3 or FABP2 or FABP1 or FABP7 or FABP5 or FABP6 or FABP4.
- (13Z,16Z)-docosadienoic acid [cytosol] + ATP [cytosol] + H2O [cytosol] => (13Z,16Z)-docosadienoic acid [extracellular] + ADP [cytosol] + H+ [cytosol] + Pi [cytosol]. MAR00435, encoded by ABCA1.
- (4Z,7Z,10Z,13Z,16Z)-DPA [extracellular] => (4Z,7Z,10Z,13Z,16Z)-DPA [cytosol]. MAR00424, encoded by SLC27A6 or FABP3 or CD36 or SLC27A3 or FABP2 or FABP1 or FABP7 or FABP5 or FABP6 or FABP4.
- (4Z,7Z,10Z,13Z,16Z)-DPA [cytosol] + ATP [cytosol] + H2O [cytosol] => (4Z,7Z,10Z,13Z,16Z)-DPA [extracellular] + ADP [cytosol] + H+ [cytosol] + Pi [cytosol]. MAR00427, encoded by ABCA1.
- (6Z,9Z)-octadecadienoic acid [extracellular] => (6Z,9Z)-octadecadienoic acid [cytosol]. MAR00274, encoded by SLC27A6 or FABP3 or CD36 or SLC27A3 or FABP2 or FABP1 or FABP7 or FABP5 or FABP6 or FABP4.
- (6Z,9Z)-octadecadienoic acid [cytosol] + ATP [cytosol] + H2O [cytosol] => (6Z,9Z)-octadecadienoic acid [extracellular] + ADP [cytosol] + H+ [cytosol] + Pi [cytosol]. MAR00277, encoded by ABCA1.
- (6Z,9Z,12Z,15Z,18Z)-TPA [extracellular] => (6Z,9Z,12Z,15Z,18Z)-TPA [cytosol]. MAR00420, encoded by SLC27A6 or FABP3 or CD36 or SLC27A3 or FABP2 or FABP1 or FABP7 or FABP5 or FABP6 or FABP4.
- (6Z,9Z,12Z,15Z,18Z)-TPA [cytosol] + ATP [cytosol] + H2O [cytosol] => (6Z,9Z,12Z,15Z,18Z)-TPA [extracellular] + ADP [cytosol] + H+ [cytosol] + Pi [cytosol]. MAR00423, encoded by ABCA1.
- (6Z,9Z,12Z,15Z,18Z,21Z)-THA [extracellular] => (6Z,9Z,12Z,15Z,18Z,21Z)-THA [cytosol]. MAR00372, encoded by SLC27A6 or FABP3 or CD36 or SLC27A3 or FABP2 or FABP1 or FABP7 or FABP5 or FABP6 or FABP4.
- (6Z,9Z,12Z,15Z,18Z,21Z)-THA [cytosol] + ATP [cytosol] + H2O [cytosol] => (6Z,9Z,12Z,15Z,18Z,21Z)-THA [extracellular] + ADP [cytosol] + H+ [cytosol] + Pi [cytosol]. MAR00375, encoded by ABCA1.
- (7Z)-octadecenoic acid [extracellular] => (7Z)-octadecenoic acid [cytosol]. MAR00270, encoded by SLC27A6 or FABP3 or CD36 or SLC27A3 or FABP2 or FABP1 or FABP7 or FABP5 or FABP6 or FABP4.
- (7Z)-octadecenoic acid [cytosol] + ATP [cytosol] + H2O [cytosol] => (7Z)-octadecenoic acid [extracellular] + ADP [cytosol] + H+ [cytosol] + Pi [cytosol]. MAR00273, encoded by ABCA1.
- (7Z)-tetradecenoic acid [extracellular] => (7Z)-tetradecenoic acid [cytosol]. MAR00203, encoded by SLC27A6 or FABP3 or CD36 or SLC27A3 or FABP2 or FABP1 or FABP7 or FABP5 or FABP6 or FABP4.
- (7Z)-tetradecenoic acid [cytosol] + ATP [cytosol] + H2O [cytosol] => (7Z)-tetradecenoic acid [extracellular] + ADP [cytosol] + H+ [cytosol] + Pi [cytosol]. MAR00207, encoded by ABCA1.
- (9E)-tetradecenoic acid [extracellular] => (9E)-tetradecenoic acid [cytosol]. MAR00199, encoded by SLC27A6 or FABP3 or CD36 or SLC27A3 or FABP2 or FABP1 or FABP7 or FABP5 or FABP6 or FABP4.
- (9E)-tetradecenoic acid [cytosol] + ATP [cytosol] + H2O [cytosol] => (9E)-tetradecenoic acid [extracellular] + ADP [cytosol] + H+ [cytosol] + Pi [cytosol]. MAR00202, encoded by ABCA1.
- (9Z,12Z,15Z,18Z)-TTA [extracellular] => (9Z,12Z,15Z,18Z)-TTA [cytosol]. MAR00416, encoded by SLC27A6 or FABP3 or CD36 or SLC27A3 or FABP2 or FABP1 or FABP7 or FABP5 or FABP6 or FABP4.
- (9Z,12Z,15Z,18Z)-TTA [cytosol] + ATP [cytosol] + H2O [cytosol] => (9Z,12Z,15Z,18Z)-TTA [extracellular] + ADP [cytosol] + H+ [cytosol] + Pi [cytosol]. MAR00419, encoded by ABCA1.
- (9Z,12Z,15Z,18Z,21Z)-TPA [extracellular] => (9Z,12Z,15Z,18Z,21Z)-TPA [cytosol]. MAR00368, encoded by SLC27A6 or FABP3 or CD36 or SLC27A3 or FABP2 or FABP1 or FABP7 or FABP5 or FABP6 or FABP4.
- (9Z,12Z,15Z,18Z,21Z)-TPA [cytosol] + ATP [cytosol] + H2O [cytosol] => (9Z,12Z,15Z,18Z,21Z)-TPA [extracellular] + ADP [cytosol] + H+ [cytosol] + Pi [cytosol]. MAR00371, encoded by ABCA1.